AGORA2 Streptococcus agalactiae CCUG 28551: Folate metabolism
Organism: Streptococcus agalactiae CCUG 28551
29 reactions and 28 genes.

reaction | equation | compartment | EC | gene rule | PMID
ADCS: 4-amino-4-deoxychorismate synthase | chorismate + L-glutamine → 4-amino-4-deoxychorismate + L-glutamate | cytosol | 2.6.1.85 | 1105254.3.1890_21.peg or 1105254.3.1927_22.peg | -
ADCL: 4-aminobenzoate synthase | 4-amino-4-deoxychorismate → 4-Aminobenzoate + proton + Pyruvate | cytosol | 4.1.3.38 | 1105254.3.1927_22.peg | -
DHPS: dihydropteroate synthase | 2-Amino-4-hydroxy-6-hydroxymethyl-7,8-dihydropteridine + 4-Aminobenzoate → Dihydropteroate + Water | cytosol | 2.5.1.15 | (WP_000690155.1 or SAG0054_RS121250) or aroA [WP_000772014.1] | -
DHFS: dihydrofolate synthase | ATP + Dihydropteroate + L-glutamate → ADP + 7,8-Dihydrofolate + proton + hydrogenphosphate | cytosol | 6.3.2.12 | 1105254.3.114_11_19.peg | -
DHFOR2: dihydrofolate reductase | 7,8-Dihydrofolate + Nicotinamide adenine dinucleotide phosphate ⇌ Folate + Nicotinamide adenine dinucleotide phosphate - reduced | cytosol | 1.5.1.3 | SAG0054_RS120495 or QOR44_RS06445 [WP_000166043.1] or WP_000358401.1 | -
DHFR: Dihydrofolate Reductase | 7,8-Dihydrofolate + proton + Nicotinamide adenine dinucleotide phosphate - reduced ⇌ Nicotinamide adenine dinucleotide phosphate + 5,6,7,8-Tetrahydrofolate | cytosol | 1.5.1.3 | 1105254.3.265_12.peg | -
5MTHFGLUNFT: 5-Formyltetrahydrofolate:L-glutamate N-formiminotransferase | 5-formyltetrahydrofolate(2-) + L-glutamate ⇌ proton + N-Formyl-L-glutamate + 5,6,7,8-Tetrahydrofolate | cytosol | - | fmt [WP_000163893.1] or SAG0054_RS111735 | -
FPGS_tm: TetrahydrofolateL-glutamate gamma-ligase (ADP-forming) | ATP + L-glutamate + 5,6,7,8-Tetrahydrofolate → ADP + proton + hydrogenphosphate + Tetrahydrofolyl-[Glu](2) | cytosol | 6.3.2.17 | 1105254.3.114_11_19.peg | -
FTHFL: Formate-Tetrahydrofolate Ligase | ATP + Formate + 5,6,7,8-Tetrahydrofolate → 10-Formyltetrahydrofolate + ADP + hydrogenphosphate | cytosol | 6.3.2.17 | SAG0054_RS120950 or WP_000845314.1 | -
FPGS7: Folylpolyglutamate Synthetase (10Fthf) | 10-Formyltetrahydrofolate + ATP + 4 L-glutamate → 10-formyltetrahydrofolate-[Glu](5) + ADP + 3 Water + proton + hydrogenphosphate | cytosol | 6.3.2.17 | SAG0054_RS121260 and (WP_000222117.1 or SAG0054_RS121260) | -
MTHFC: Methenyltetrahydrofolate Cyclohydrolase | Water + 5,10-Methenyltetrahydrofolate ⇌ 10-Formyltetrahydrofolate + proton | cytosol | 3.5.4.9 | (WP_000845314.1 or SAG0054_RS120950) or (SAG0054_RS116515 and SAG0054_RS116515) | -
GLUFORT: Glutamate formiminotransferase (EC 2.1.2.5) @ Glutamate formyltransferase | 5-Formiminotetrahydrofolate + L-glutamate ⇌ N-Formimidoyl-L-glutamate + proton + 5,6,7,8-Tetrahydrofolate | cytosol | 2.1.2.5 | SAG0054_RS111735 or fmt [WP_000163893.1] | -
GLYCL: Glycine Cleavage System | Glycine + Nicotinamide adenine dinucleotide + 5,6,7,8-Tetrahydrofolate → Carbon dioxide + 5,10-Methylenetetrahydrofolate + Nicotinamide adenine dinucleotide - reduced + Ammonium | cytosol | 2.1.2.10 | WP_000685109.1 or SAG0054_RS115150 | -
METFR: methylenetetrahydrofolate reductase NADPH2 | 5-Methyltetrahydrofolate + Nicotinamide adenine dinucleotide phosphate ⇌ 2 proton + 5,10-Methylenetetrahydrofolate + Nicotinamide adenine dinucleotide phosphate - reduced | cytosol | 1.5.1.20 | SAG0054_RS117940 | -
MTHFD: Methylenetetrahydrofolate Dehydrogenase (NADP) | 5,10-Methylenetetrahydrofolate + Nicotinamide adenine dinucleotide phosphate ⇌ 5,10-Methenyltetrahydrofolate + Nicotinamide adenine dinucleotide phosphate - reduced | cytosol | 1.5.1.5 | SAG0054_RS116515 and SAG0054_RS116515 | -
FOMETR: aminomethyltransferase | 5-formyltetrahydrofolate(2-) + proton ⇌ Water + 5,10-Methenyltetrahydrofolate | cytosol | - | SAG0054_RS115150 or WP_000685109.1 | -
THFHL: rxn03005 | N2-Formyl-N1-(5-phospho-D-ribosyl)glycinamide + 2 proton + 5,6,7,8-Tetrahydrofolate ⇌ N1-(5-Phospho-D-ribosyl)glycinamide + Water + 5,10-Methenyltetrahydrofolate | cytosol | - | SAG0054_RS115150 or WP_000685109.1 | -
FOLD3: dihydropteroate synthase | 2-Amino-4-hydroxy-6-hydroxymethyl-7,8-dihydropteridine diphosphate + 4-Aminobenzoate → Dihydropteroate + Diphosphate | cytosol | 2.5.1.15 | 1105254.3.116.peg | -
AKP1: alkaline phosphatase (Dihydroneopterin) | 7,8-dihydroneopterin 3-triphosphate(4-) + 3 Water → Dihydroneopterin + 2 proton + 3 hydrogenphosphate | cytosol | 3.1.3.1 | QOR44_RS06790 [WP_000721261.1] | -
DHNPA: dihydroneopterin aldolase | Dihydroneopterin → 2-Amino-4-hydroxy-6-hydroxymethyl-7,8-dihydropteridine + glycolaldehyde | cytosol | 4.1.2.25 | 1105254.3.117_7.peg | -
HPPK: 2-amino-4-hydroxy-6-hydroxymethyldihydropteridine diphosphokinase | 2-Amino-4-hydroxy-6-hydroxymethyl-7,8-dihydropteridine + ATP → 2-Amino-4-hydroxy-6-hydroxymethyl-7,8-dihydropteridine diphosphate + AMP + proton | cytosol | 2.7.6.3 | 1105254.3.118.peg | -
DAPMDH: Meso-diaminopimelate D-dehydrogenase | meso-2,6-Diaminoheptanedioate + Water + Nicotinamide adenine dinucleotide phosphate ⇌ proton + L-2-Amino-6-oxopimelate + Nicotinamide adenine dinucleotide phosphate - reduced + Ammonium | cytosol | 1.4.1.16 | WP_000200448.1 | -
DNTPPA: Dihydroneopterin triphosphate pyrophosphatase | 7,8-dihydroneopterin 3-triphosphate(4-) + Water → Dihydroneopterin monophosphate + proton + Diphosphate | cytosol | 3.6.1.- | - | -
DNMPPA: Dihydroneopterin monophosphate dephosphorylase | Dihydroneopterin monophosphate + Water → Dihydroneopterin + hydrogenphosphate | cytosol | 3.6.1.- | - | -
FTHFCL: 5-Formethyltetrahydrofolate Cyclo-Ligase | 5-formyltetrahydrofolate(2-) + ATP → ADP + 5,10-Methenyltetrahydrofolate + hydrogenphosphate | cytosol | 6.3.3.2 | QOR44_RS02240 [WP_000412414.1] or SAG0054_RS118000 | -
r0120: GTP 7, 8-8, 9-Dihydrolase | GTP + Water → Formamidopyrimidine nucleoside triphosphate | cytosol | 3.5.4.16 | SAG0054_RS121255 | -
r0775: Formamidopyrimidine Nucleoside Triphosphate 7, 8-8, 9-Dihydrolase | Formamidopyrimidine nucleoside triphosphate + Water → 2,5-Diaminopyrimidine nucleoside triphosphate + Formate + proton | cytosol | 3.5.4.16 | SAG0054_RS121255 | -
r0777: GTP 7, 8-8, 9-Dihydrolase | 2,5-Diaminopyrimidine nucleoside triphosphate → 2,5-Diamino-6-(5-triphosphoryl-3,4-trihydroxy-2-oxopentyl)- amino-4-oxopyrimidine | cytosol | 3.5.4.16 | SAG0054_RS121255 | -
r0708: 2-Amino-4-Hydroxy-6- (Erythro-1, 2, 3-Trihydroxypropyl) Dihydropteridine Triphosphate 7, 8-8, 9-Dihydrolase | 7,8-dihydroneopterin 3-triphosphate(4-) + Water → 2,5-Diamino-6-(5-triphosphoryl-3,4-trihydroxy-2-oxopentyl)- amino-4-oxopyrimidine | cytosol | 3.5.4.16 | SAG0054_RS121255 | -

Genes: fmt, SAG0054_RS111735, 1105254.3.1927_22.peg, 1105254.3.1890_21.peg, QOR44_RS06790, WP_000200448.1, SAG0054_RS120495, QOR44_RS06445, WP_000358401.1, 1105254.3.265_12.peg, 1105254.3.114_11_19.peg, 1105254.3.117_7.peg, WP_000690155.1, SAG0054_RS121250, aroA, 1105254.3.116.peg, SAG0054_RS115150, WP_000685109.1, SAG0054_RS121260, WP_000222117.1, QOR44_RS02240, SAG0054_RS118000, SAG0054_RS120950, WP_000845314.1, 1105254.3.118.peg, SAG0054_RS117940, SAG0054_RS116515, SAG0054_RS121255